Path2Models BMID000000140839: Tetracycline biosynthesis
Organism: Shewanella piezotolerans (strain WP3 / JCM 13877)
1 reaction and 1 gene.
The model assigns no subsystems; reactions are grouped by the KEGG pathway of their KEGG reaction, so a group may be only a fragment of its pathway. Arrows are two-way because the pipeline did not curate directions.

reaction | equation | compartment | EC | gene rule | PMID
Acetyl-CoA:carbon-dioxide ligase (ADP-forming) | H(+) + malonyl-CoA(5-) + ADP + phosphate ⇌ acetyl-CoA(4-) + ATP + bicarbonate | intracellular | 6.4.1.2 | swp_4618 | -